Biotin metabolism in Cutibacterium acnes HL007PA1
Subsystem of AGORA2 Cutibacterium acnes HL007PA1, a genome-scale metabolic model of Cutibacterium acnes HL007PA1, version 2.01. It holds 5 reactions and 5 genes.

reaction | equation | compartment | EC | gene rule | PMID
8-amino-7-oxononanoate synthase | L-alanine + H+ + Pimeloyl-CoA <-> 8-Amino-7-oxononanoate + CO2 + CoA | cytosol | 2.3.1.47 | - | -
adenosylmethionine-8-amino-7-oxononanoate transaminase | 8-Amino-7-oxononanoate + S-Adenosyl-L-methionine <-> S-Adenosyl-4-methylthio-2-oxobutanoate + 7,8-Diaminononanoate | cytosol | 2.6.1.62 | 765118.3.1811.peg | -
dethiobiotin synthase | ATP + CO2 + 7,8-Diaminononanoate -> ADP + Dethiobiotin + 3 H+ + phosphate | cytosol | 6.3.3.3 | 765118.3.1812.peg | -
Biotin synthase | S-Adenosyl-L-methionine + Dethiobiotin + Sulfur -> Biotin + 5-Deoxyadenosine + H+ + L-methionine | cytosol | 2.8.1.6 | 765118.3.1238.peg | -
biotin-carboxyl-carrier-protein:carbon-dioxide ligase (ADP-forming) | Holocarboxylase (biotin covalent bound to Lys residue of apoC) + ATP + Bicarbonate -> ADP + Carboxybiotin-carboxyl-carrier protein + H+ + phosphate | cytosol | - | (HMPREF9616_RS01475 and unknown genes and HMPREF9616_RS01475) or WP_002516545.1 | -

Genes: 765118.3.1811.peg, HMPREF9616_RS01475, WP_002516545.1, 765118.3.1238.peg, 765118.3.1812.peg